A KEGG organism pathway
Organism: Streptomyces yangpuensis (Prokaryotes > Bacteria > Actinomycetota > Streptomyces) (part 2 of 2)
Projected from a reference pathway through KEGG orthologs, so not all of it need apply to this organism.

Further reactions
* Porphobilinogen <=> Hydroxymethylbilane. 4 Porphobilinogen + H2O <=> Hydroxymethylbilane + 4 Ammonia (R00084, EC 2.5.1.61). Catalysed by hydroxymethylbilane synthase: hemC (NRK68_19135).
* Hydroxymethylbilane <=> Uroporphyrinogen III. Hydroxymethylbilane <=> Uroporphyrinogen III + H2O (R03165, EC 4.2.1.75). Catalysed by uroporphyrinogen-III synthase: NRK68_13095; uroporphyrinogen III methyltransferase / synthase: NRK68_19140.
* Uroporphyrinogen III <=> Precorrin 2. 2 S-Adenosyl-L-methionine + Uroporphyrinogen III <=> 2 S-Adenosyl-L-homocysteine + Precorrin 2 (R03194, EC 2.1.1.107). Catalysed by uroporphyrin-III C-methyltransferase / precorrin-2 dehydrogenase / sirohydrochlorin ferrochelatase: cobA (NRK68_06900); uroporphyrinogen III methyltransferase / synthase: NRK68_19140.
* Precorrin 2 <=> Sirohydrochlorin. Precorrin 2 + NAD+ <=> Sirohydrochlorin + NADH + H+ (R03947, EC 1.3.1.76). Catalysed by uroporphyrin-III C-methyltransferase / precorrin-2 dehydrogenase / sirohydrochlorin ferrochelatase: cobA.
* 3-Phospho-D-glycerate <=> 3-Phosphonooxypyruvate. 3-Phospho-D-glycerate + NAD+ <=> 3-Phosphonooxypyruvate + NADH + H+ (R01513, EC 1.1.1.95). Catalysed by D-3-phosphoglycerate dehydrogenase / 2-oxoglutarate reductase: serA (NRK68_24205).
* D-Fructose 6-phosphate <=> D-Erythrose 4-phosphate. D-Fructose 6-phosphate + Orthophosphate <=> Acetyl phosphate + D-Erythrose 4-phosphate + H2O (R00761, EC 4.1.2.22). Catalysed by xylulose-5-phosphate/fructose-6-phosphate phosphoketolase: NRK68_02240.
* D-Fructose 6-phosphate <=> D-Fructose 1,6-bisphosphate. Diphosphate + D-Fructose 6-phosphate <=> Orthophosphate + D-Fructose 1,6-bisphosphate (R00764, EC 2.7.1.90). Catalysed by ATP-dependent phosphofructokinase / diphosphate-dependent phosphofructokinase: NRK68_05330, NRK68_09635, NRK68_23755.
* D-Ribose 5-phosphate <=> 5-Phospho-alpha-D-ribose 1-diphosphate. ATP + D-Ribose 5-phosphate <=> AMP + 5-Phospho-alpha-D-ribose 1-diphosphate (R01049, EC 2.7.6.1). Catalysed by ribose-phosphate pyrophosphokinase: NRK68_13820.
* Hydrogen sulfide + O-Acetyl-L-serine <=> Acetate + L-Cysteine. O-Acetyl-L-serine + Hydrogen sulfide <=> L-Cysteine + Acetate (R00897, EC 2.5.1.47). Catalysed by cysteine synthase: NRK68_04015, NRK68_25840.
* L-Serine <=> 5,10-Methylenetetrahydromethanopterin. L-Serine + 5,6,7,8-Tetrahydromethanopterin <=> 5,10-Methylenetetrahydromethanopterin + Glycine + H2O (R09099, EC 2.1.2.1). Catalysed by glycine hydroxymethyltransferase: NRK68_04300, NRK68_20795, NRK68_23465, NRK68_23960.
* 2-Phospho-D-glycerate <=> 3-Phospho-D-glycerate (R01518, EC 5.4.2.11). Catalysed by 2,3-bisphosphoglycerate-dependent phosphoglycerate mutase: NRK68_15560.
* alpha-D-Glucose 6-phosphate <=> beta-D-Fructose 6-phosphate (R02740, EC 5.3.1.9). Catalysed by glucose-6-phosphate isomerase: pgi.
* Homogentisate <=> 4-Maleylacetoacetate. Homogentisate + Oxygen <=> 4-Maleylacetoacetate (R02519, EC 1.13.11.5). Catalysed by homogentisate 1,2-dioxygenase: hmgA (NRK68_07640).
* Maleylpyruvate <=> 3-Fumarylpyruvate (R03868, EC 5.2.1.4). Catalysed by maleylpyruvate isomerase: NRK68_08695.
* 4-Hydroxybenzoate <=> Phenol. 4-Hydroxybenzoate <=> Phenol + CO2 (R01238, EC 4.1.1.61). Catalysed by flavin prenyltransferase: NRK68_19520.
* 4-Hydroxybenzoate <=> 3,4-Dihydroxybenzoate. 4-Hydroxybenzoate + Oxygen + NADPH + H+ <=> 3,4-Dihydroxybenzoate + NADP+ + H2O (R01298, EC 1.14.13.2). Catalysed by p-hydroxybenzoate 3-monooxygenase: NRK68_02425.
* Formaldehyde <=> Formate. Formaldehyde + NAD+ + H2O <=> Formate + NADH + H+ (R00604, EC 1.2.1.46). Catalysed by glutathione-independent formaldehyde dehydrogenase: NRK68_01000.
* S-(Hydroxymethyl)glutathione <=> S-Formylglutathione. S-(Hydroxymethyl)glutathione + NAD+ <=> S-Formylglutathione + NADH + H+ (R06983, EC 1.1.1.284). Catalysed by S-(hydroxymethyl)glutathione dehydrogenase / alcohol dehydrogenase: NRK68_07600, NRK68_10520.
* 3-Hydroxybenzaldehyde <=> 3-Hydroxybenzoate. 3-Hydroxybenzaldehyde + NAD+ + H2O <=> 3-Hydroxybenzoate + NADH + H+ (R07667, EC 1.2.1.28). Catalysed by benzaldehyde dehydrogenase (NAD): NRK68_30095.
* 4-Hydroxybenzaldehyde <=> 4-Hydroxybenzoate. 4-Hydroxybenzaldehyde + NAD+ + H2O <=> 4-Hydroxybenzoate + NADH + H+ (R01293, EC 1.2.1.28). Catalysed by benzaldehyde dehydrogenase (NAD): NRK68_30095.
* D-Gluconic acid <=> 6-Phospho-D-gluconate. ATP + D-Gluconic acid <=> ADP + 6-Phospho-D-gluconate (R01737, EC 2.7.1.12). Catalysed by gluconokinase: NRK68_32245.
* L-Aspartate 4-semialdehyde <=> (2S,4S)-4-Hydroxy-2,3,4,5-tetrahydrodipicolinate. L-Aspartate 4-semialdehyde + Pyruvate <=> (2S,4S)-4-Hydroxy-2,3,4,5-tetrahydrodipicolinate + H2O (R10147, EC 4.3.3.7). Catalysed by 4-hydroxy-tetrahydrodipicolinate synthase: dapA (NRK68_25240), NRK68_31855.
* L-2,4-Diaminobutanoate <=> 1,3-Diaminopropane. L-2,4-Diaminobutanoate <=> 1,3-Diaminopropane + CO2 (R07650, EC 4.1.1.86). Catalysed by L-2,4-diaminobutyrate decarboxylase: NRK68_08965.
* 3-Hydroxypimeloyl-CoA <=> 3-Oxopimeloyl-CoA. 3-Hydroxypimeloyl-CoA + NAD+ <=> 3-Oxopimeloyl-CoA + NADH + H+ (R05305, EC 1.1.1.35). Catalysed by 3-hydroxyacyl-CoA dehydrogenase / enoyl-CoA hydratase / 3-hydroxybutyryl-CoA epimerase: NRK68_28555.
* 3-Oxopimeloyl-CoA <=> Glutaryl-CoA. 3-Oxopimeloyl-CoA + CoA <=> Glutaryl-CoA + Acetyl-CoA (R05586, EC 2.3.1.16). Catalysed by acetyl-CoA acyltransferase: NRK68_09045, NRK68_10550, NRK68_10690, NRK68_26690.
* Xanthine <=> Urate. Xanthine + NAD+ + H2O <=> Urate + NADH + H+ (R02103, EC 1.17.1.4). Catalysed by xanthine dehydrogenase YagR molybdenum-binding subunit: NRK68_32530; xanthine dehydrogenase YagS FAD-binding subunit: NRK68_32525, NRK68_33530; xanthine dehydrogenase small subunit: NRK68_30900; xanthine dehydrogenase large subunit: xdhB (NRK68_30895); xanthine dehydrogenase YagT iron-sulfur-binding subunit: NRK68_32520.
* Urate <=> 5-Hydroxyisourate. Urate + Oxygen + H2O <=> 5-Hydroxyisourate + Hydrogen peroxide (R02106, EC 1.7.3.3). Catalysed by urate oxidase: pucL (NRK68_17710), pucL (NRK68_27690).
* 5-Hydroxyisourate <=> 5-Hydroxy-2-oxo-4-ureido-2,5-dihydro-1H-imidazole-5-carboxylate. 5-Hydroxyisourate + H2O <=> 5-Hydroxy-2-oxo-4-ureido-2,5-dihydro-1H-imidazole-5-carboxylate (R06601, EC 3.5.2.17). Catalysed by 5-hydroxyisourate hydrolase: uraH (NRK68_27685).
* 5-Hydroxy-2-oxo-4-ureido-2,5-dihydro-1H-imidazole-5-carboxylate <=> (S)-Allantoin. 5-Hydroxy-2-oxo-4-ureido-2,5-dihydro-1H-imidazole-5-carboxylate <=> (S)-Allantoin + CO2 (R06604, EC 4.1.1.97). Catalysed by 2-oxo-4-hydroxy-4-carboxy-5-ureidoimidazoline decarboxylase: NRK68_20895, uraD (NRK68_27680).
* (S)-Allantoin <=> Allantoate. (S)-Allantoin + H2O <=> Allantoate (R02425, EC 3.5.2.5). Catalysed by allantoinase: allB (NRK68_27765); allantoinase: puuE (NRK68_36210).
* Allantoate <=> (S)-Ureidoglycolate + Urea. Allantoate + H2O <=> (S)-Ureidoglycolate + Urea (R02422, EC 3.5.3.4). Catalysed by allantoicase: alc (NRK68_27770).
* Urea <=> HCO3- + Ammonia. Urea + 2 H2O <=> HCO3- + 2 Ammonia (R13420, EC 3.5.1.5). Catalysed by urease subunit alpha: NRK68_05370, NRK68_24280; urease subunit beta: NRK68_05375; urease subunit gamma: NRK68_05380; urease subunit gamma/beta: ureA (NRK68_24275).
* Ammonia <=> L-Glutamine. ATP + L-Glutamate + Ammonia <=> ADP + Orthophosphate + L-Glutamine (R00253, EC 6.3.1.2). Catalysed by glutamine synthetase: NRK68_07155, glnA (NRK68_09975), NRK68_10070, NRK68_10270.
* 1,3,7-Trimethyluric acid <=> 3,6,8-Trimethylallantoin. 1,3,7-Trimethyluric acid + Oxygen + 2 H2O <=> 3,6,8-Trimethylallantoin + CO2 + Hydrogen peroxide (R07981, EC 1.7.3.3). Catalysed by urate oxidase: pucL.
* Acrylic acid <=> Acrylamide. Acrylic acid + Ammonia <=> Acrylamide + H2O (R05551, EC 3.5.1.4). Catalysed by amidase: NRK68_01190, NRK68_30070.
* O-Succinyl-L-homoserine + Hydrogen sulfide <=> L-Homocysteine + Succinate (R01288, EC 2.5.1.48). Catalysed by cystathionine gamma-synthase: NRK68_21255.
* Anthranilate <=> Anthraniloyl-CoA. ATP + Anthranilate + CoA <=> AMP + Diphosphate + Anthraniloyl-CoA (R00982, EC 6.2.1.32). Catalysed by 2-aminobenzoate-CoA ligase: NRK68_26385.
* Anthraniloyl-CoA <=> 2-Amino-5-oxocyclohex-1-enecarbonyl-CoA. Anthraniloyl-CoA + Oxygen + 2 NADH + 2 H+ <=> 2-Amino-5-oxocyclohex-1-enecarbonyl-CoA + H2O + 2 NAD+ (R03998, EC 1.14.13.40). Catalysed by anthraniloyl-CoA monooxygenase: NRK68_26375.
* Anthraniloyl-CoA <=> 2-Amino-5-oxocyclohex-1-enecarbonyl-CoA. Anthraniloyl-CoA + Oxygen + 2 NADPH + 2 H+ <=> 2-Amino-5-oxocyclohex-1-enecarbonyl-CoA + H2O + 2 NADP+ (R03999, EC 1.14.13.40). Catalysed by anthraniloyl-CoA monooxygenase: NRK68_26375.
* Thiosulfate <=> Sulfite. Thiosulfate + Cyanide ion <=> Sulfite + Thiocyanate (R01931, EC 2.8.1.1). Catalysed by thiosulfate/3-mercaptopyruvate sulfurtransferase: NRK68_15700, NRK68_23135, NRK68_25880.
* D-Glucose 1-phosphate <=> UDP-glucose. UTP + D-Glucose 1-phosphate <=> Diphosphate + UDP-glucose (R00289, EC 2.7.7.9). Catalysed by UTP--glucose-1-phosphate uridylyltransferase: galU (NRK68_14070).
* UDP-glucose <=> UDP-glucuronate. UDP-glucose + H2O + 2 NAD+ <=> UDP-glucuronate + 2 NADH + 2 H+ (R00286, EC 1.1.1.22). Catalysed by UDPglucose 6-dehydrogenase: NRK68_10775, NRK68_13500, NRK68_24750.
* O-Phospho-L-serine <=> L-Serine. O-Phospho-L-serine + H2O <=> L-Serine + Orthophosphate (R00582, EC 3.1.3.3). Catalysed by phosphoserine phosphatase: serB (NRK68_08125), NRK68_16875.
* Ethanol <=> Acetaldehyde. Ethanol + NADP+ <=> Acetaldehyde + NADPH + H+ (R00746, EC 1.1.1.2). Catalysed by alcohol dehydrogenase (NADP+): NRK68_21230.
* Ethanol <=> Acetaldehyde. Ethanol + NAD+ <=> Acetaldehyde + NADH + H+ (R00754, EC 1.1.1.1). Catalysed by S-(hydroxymethyl)glutathione dehydrogenase / alcohol dehydrogenase: NRK68_07600, NRK68_10520.
* D-Fructose 1-phosphate <=> Glycerone phosphate. D-Fructose 1-phosphate <=> Glycerone phosphate + D-Glyceraldehyde (R02568, EC 4.1.2.13). Catalysed by fructose-bisphosphate aldolase, class II: NRK68_03685, fbaA.
* alpha-D-Glucose <=> beta-D-Glucose (R01602, EC 5.1.3.3). Catalysed by aldose 1-epimerase: NRK68_18015, NRK68_25805.
* beta-D-Glucose <=> D-Glucono-1,5-lactone. beta-D-Glucose + NAD+ <=> D-Glucono-1,5-lactone + NADH + H+ (R01520, EC 1.1.1.47). Catalysed by glucose 1-dehydrogenase: NRK68_25790.
* D-Glucono-1,5-lactone <=> D-Gluconic acid. D-Glucono-1,5-lactone + H2O <=> D-Gluconic acid (R01519, EC 3.1.1.17). Catalysed by gluconolactonase: NRK68_16485.
* beta-D-Glucose <=> D-Glucono-1,5-lactone. beta-D-Glucose + NADP+ <=> D-Glucono-1,5-lactone + NADPH + H+ (R01521, EC 1.1.1.47). Catalysed by glucose 1-dehydrogenase: NRK68_25790.
* beta-D-Glucose <=> beta-D-Glucose 6-phosphate. ATP + beta-D-Glucose <=> ADP + beta-D-Glucose 6-phosphate (R01600, EC 2.7.1.2). Catalysed by glucokinase: NRK68_09670, NRK68_15365, NRK68_25470, NRK68_27835.
* beta-D-Glucose <=> beta-D-Glucose 6-phosphate. Polyphosphate + beta-D-Glucose <=> Polyphosphate + beta-D-Glucose 6-phosphate (R02187, EC 2.7.1.63). Catalysed by polyphosphate glucokinase: NRK68_21820.
* alpha-D-Glucose <=> alpha-D-Glucose 6-phosphate. ATP + alpha-D-Glucose <=> ADP + alpha-D-Glucose 6-phosphate (R01786, EC 2.7.1.2). Catalysed by glucokinase: NRK68_09670, NRK68_15365, NRK68_25470, NRK68_27835.
* alpha-D-Glucose <=> alpha-D-Glucose 6-phosphate. Polyphosphate + alpha-D-Glucose <=> Polyphosphate + alpha-D-Glucose 6-phosphate (R02189, EC 2.7.1.63). Catalysed by polyphosphate glucokinase: NRK68_21820.
* Butanoyl-CoA <=> Crotonoyl-CoA. Butanoyl-CoA + NADP+ <=> Crotonoyl-CoA + NADPH + H+ (R09738, EC 1.3.1.86). Catalysed by crotonyl-CoA reductase: ccrA (NRK68_28085).
* myo-Inositol <=> 2,4,6/3,5-Pentahydroxycyclohexanone. myo-Inositol + NAD+ <=> 2,4,6/3,5-Pentahydroxycyclohexanone + NADH + H+ (R01183, EC 1.1.1.18). Catalysed by myo-inositol 2-dehydrogenase / D-chiro-inositol 1-dehydrogenase: NRK68_12195, NRK68_27815.
* 2,4,6/3,5-Pentahydroxycyclohexanone <=> 3D-3,5/4-Trihydroxycyclohexane-1,2-dione. 2,4,6/3,5-Pentahydroxycyclohexanone <=> 3D-3,5/4-Trihydroxycyclohexane-1,2-dione + H2O (R02782, EC 4.2.1.44). Catalysed by inosose dehydratase: NRK68_12190.
* 3D-3,5/4-Trihydroxycyclohexane-1,2-dione <=> 5-Deoxy-D-glucuronate. 3D-3,5/4-Trihydroxycyclohexane-1,2-dione + H2O <=> 5-Deoxy-D-glucuronate (R08603, EC 3.7.1.22). Catalysed by 3D-(3,5/4)-trihydroxycyclohexane-1,2-dione acylhydrolase (decyclizing): iolD (NRK68_12175).
* 5-Deoxy-D-glucuronate <=> 2-Deoxy-5-keto-D-gluconic acid (R08503, EC 5.3.1.30). Catalysed by 5-deoxy-glucuronate isomerase: iolB (NRK68_12180).
* 2-Deoxy-5-keto-D-gluconic acid <=> 2-Deoxy-5-keto-D-gluconic acid 6-phosphate. 2-Deoxy-5-keto-D-gluconic acid + ATP <=> 2-Deoxy-5-keto-D-gluconic acid 6-phosphate + ADP (R05661, EC 2.7.1.92). Catalysed by 5-dehydro-2-deoxygluconokinase: iolC (NRK68_12185).
* Benzoyl phosphate <=> Benzoate. Benzoyl phosphate + H2O <=> Benzoate + Orthophosphate (R01421, EC 3.6.1.7). Catalysed by acylphosphatase: NRK68_24535.
* Cholesterol <=> Cholest-4-en-3-one. Cholesterol + Oxygen <=> Cholest-4-en-3-one + Hydrogen peroxide (R01459, EC 1.1.3.6). Catalysed by cholesterol oxidase: NRK68_09700, NRK68_20575, NRK68_32205.
* Cholest-4-en-3-one <=> Delta4-Dafachronic acid. Cholest-4-en-3-one + 6 Reduced ferredoxin + 6 H+ + 3 Oxygen <=> Delta4-Dafachronic acid + 6 Oxidized ferredoxin + 4 H2O (R11357, EC 1.14.15.29). Catalysed by cholest-4-en-3-one 26-monooxygenase: NRK68_10695.
* Delta4-Dafachronic acid <=> (25S)-3-Oxocholest-4-en-26-oyl-CoA. ATP + Delta4-Dafachronic acid + CoA <=> AMP + Diphosphate + (25S)-3-Oxocholest-4-en-26-oyl-CoA (R10770, EC 6.2.1.42). Catalysed by 3-oxocholest-4-en-26-oate---CoA ligase: NRK68_03425.
* (25S)-3-Oxocholest-4-en-26-oyl-CoA <=> 3-Oxocholest-4,24-dien-26-oyl-CoA. (25S)-3-Oxocholest-4-en-26-oyl-CoA + Acceptor <=> 3-Oxocholest-4,24-dien-26-oyl-CoA + Reduced acceptor (R13463, EC 1.3.99.-). Catalysed by 3-oxocholest-4-en-26-oyl-CoA dehydrogenase alpha subunit: NRK68_03670, NRK68_16550; 3-oxocholest-4-en-26-oyl-CoA dehydrogenase beta subunit: NRK68_16540, NRK68_17240.
* (25R)-3-Oxocholest-4-en-26-oate <=> (25R)-3-Oxocholest-4-en-26-oyl-CoA. (25R)-3-Oxocholest-4-en-26-oate + ATP + CoA <=> (25R)-3-Oxocholest-4-en-26-oyl-CoA + AMP + Diphosphate (R13461, EC 6.2.1.42). Catalysed by 3-oxocholest-4-en-26-oate---CoA ligase: NRK68_03425.
* Pyridoxine <=> Pyridoxal. Pyridoxine + NADP+ <=> Pyridoxal + NADPH + H+ (R01708, EC 1.1.1.65). Catalysed by pyridoxine 4-dehydrogenase: NRK68_30910.
* Pyridoxamine <=> Pyridoxal. Pyridoxamine + H2O + Oxygen <=> Pyridoxal + Ammonia + Hydrogen peroxide (R01710, EC 1.4.3.5). Catalysed by pyridoxamine 5'-phosphate oxidase: NRK68_14700, pdxH (NRK68_14885).
* Pyridoxine <=> Pyridoxal. Pyridoxine + Oxygen <=> Pyridoxal + Hydrogen peroxide (R01711, EC 1.4.3.5). Catalysed by pyridoxamine 5'-phosphate oxidase: NRK68_14700, pdxH.
* L-Homoserine <=> O-Phospho-L-homoserine. ATP + L-Homoserine <=> ADP + O-Phospho-L-homoserine (R01771, EC 2.7.1.39). Catalysed by homoserine kinase: thrB (NRK68_23425).
* O-Phospho-L-homoserine <=> L-Threonine. O-Phospho-L-homoserine + H2O <=> L-Threonine + Orthophosphate (R01466, EC 4.2.3.1). Catalysed by threonine synthase: thrC (NRK68_15335), NRK68_22125, thrC (NRK68_23420).
* L-Threonine <=> Glycine. L-Threonine <=> Glycine + Acetaldehyde (R00751, EC 4.1.2.48). Catalysed by threonine aldolase: NRK68_04140, NRK68_04310.
* L-Homoserine <=> L-Aspartate 4-semialdehyde. L-Homoserine + NAD+ <=> L-Aspartate 4-semialdehyde + NADH + H+ (R01773, EC 1.1.1.3). Catalysed by homoserine dehydrogenase: NRK68_23415.
* L-Homoserine <=> L-Aspartate 4-semialdehyde. L-Homoserine + NADP+ <=> L-Aspartate 4-semialdehyde + NADPH + H+ (R01775, EC 1.1.1.3). Catalysed by homoserine dehydrogenase: NRK68_23415.
* Androstenedione <=> Androsta-1,4-diene-3,17-dione. Androstenedione + Acceptor <=> Androsta-1,4-diene-3,17-dione + Reduced acceptor (R09884, EC 1.3.99.4). Catalysed by 3-oxosteroid 1-dehydrogenase: NRK68_03380.
* 3-[(3aS,4S,7aS)-7a-Methyl-1,5-dioxo-octahydro-1H-inden-4-yl]propanoate <=> 3-[(3aS,4S,7aS)-7a-Methyl-1,5-dioxo-octahydro-1H-inden-4-yl]propanoyl-CoA. ATP + 3-[(3aS,4S,7aS)-7a-Methyl-1,5-dioxo-octahydro-1H-inden-4-yl]propanoate + CoA <=> AMP + Diphosphate + 3-[(3aS,4S,7aS)-7a-Methyl-1,5-dioxo-octahydro-1H-inden-4-yl]propanoyl-CoA (R10769, EC 6.2.1.41). Catalysed by HIP---CoA ligase: NRK68_14635.
* 3-[(3aS,4S,7aS)-7a-Methyl-1,5-dioxo-octahydro-1H-inden-4-yl]propanoyl-CoA <=> 3-[(3aS,4S,5R,7aS)-5-Hydroxy-7a-methyl-1-oxooctahydro-1H-inden-4-yl]propanoyl-CoA (R13475, EC 1.1.-.-). Catalysed by hydroxylacyl dehydrogenase: NRK68_09055.
* epsilon-Caprolactone <=> 6-Hydroxyhexanoic acid. epsilon-Caprolactone + H2O <=> 6-Hydroxyhexanoic acid (R03751, EC 3.1.1.17). Catalysed by gluconolactonase: NRK68_16485.
* N-Succinyl-LL-2,6-diaminoheptanedioate <=> LL-2,6-Diaminoheptanedioate. N-Succinyl-LL-2,6-diaminoheptanedioate + H2O <=> Succinate + LL-2,6-Diaminoheptanedioate (R02734, EC 3.5.1.18). Catalysed by succinyl-diaminopimelate desuccinylase: dapE (NRK68_22310).
* LL-2,6-Diaminoheptanedioate <=> meso-2,6-Diaminoheptanedioate (R02735, EC 5.1.1.7). Catalysed by diaminopimelate epimerase: dapF (NRK68_25510).
* meso-2,6-Diaminoheptanedioate <=> L-Lysine. meso-2,6-Diaminoheptanedioate <=> L-Lysine + CO2 (R00451, EC 4.1.1.20). Catalysed by diaminopimelate decarboxylase: NRK68_13585, lysA (NRK68_23410), lysA (NRK68_30850), NRK68_35095.
* D-Allose 6-phosphate <=> D-Allulose 6-phosphate (R09030, EC 5.3.1.6). Catalysed by ribose 5-phosphate isomerase B: NRK68_02070, NRK68_11860.
* 3-Hydroxy-3-(4-methylpent-3-en-1-yl)glutaryl-CoA <=> 7-Methyl-3-oxo-6-octenoyl-CoA. 3-Hydroxy-3-(4-methylpent-3-en-1-yl)glutaryl-CoA <=> 7-Methyl-3-oxo-6-octenoyl-CoA + Acetate (R08090, EC 4.1.3.4). Catalysed by hydroxymethylglutaryl-CoA lyase: NRK68_12335.
* 7-Methyl-3-oxo-6-octenoyl-CoA <=> 5-Methylhex-4-enoyl-CoA + Acetyl-CoA. 7-Methyl-3-oxo-6-octenoyl-CoA + CoA <=> 5-Methylhex-4-enoyl-CoA + Acetyl-CoA (R08091, EC 2.3.1.16). Catalysed by acetyl-CoA acyltransferase: NRK68_09045, NRK68_10550, NRK68_10690, NRK68_26690.
* (2E)-5-Methylhexa-2,4-dienoyl-CoA <=> 3-Hydroxy-5-methylhex-4-enoyl-CoA. (2E)-5-Methylhexa-2,4-dienoyl-CoA + H2O <=> 3-Hydroxy-5-methylhex-4-enoyl-CoA (R08093, EC 4.2.1.17). Catalysed by enoyl-CoA hydratase: NRK68_23905; 3-hydroxyacyl-CoA dehydrogenase / enoyl-CoA hydratase / 3-hydroxybutyryl-CoA epimerase: NRK68_28555.
* 3-Hydroxy-5-methylhex-4-enoyl-CoA <=> 5-Methyl-3-oxo-4-hexenoyl-CoA. 3-Hydroxy-5-methylhex-4-enoyl-CoA + NAD+ <=> 5-Methyl-3-oxo-4-hexenoyl-CoA + NADH + H+ (R08094, EC 1.1.1.35). Catalysed by 3-hydroxyacyl-CoA dehydrogenase / enoyl-CoA hydratase / 3-hydroxybutyryl-CoA epimerase: NRK68_28555.
* 5-Methyl-3-oxo-4-hexenoyl-CoA <=> 3-Methylcrotonyl-CoA. 5-Methyl-3-oxo-4-hexenoyl-CoA + CoA <=> 3-Methylcrotonyl-CoA + Acetyl-CoA (R08095, EC 2.3.1.16). Catalysed by acetyl-CoA acyltransferase: NRK68_09045, NRK68_10550, NRK68_10690, NRK68_26690.
* 4-Hydroxyphenylglyoxylate <=> 4-Hydroxybenzaldehyde. 4-Hydroxyphenylglyoxylate <=> 4-Hydroxybenzaldehyde + CO2 (R02672, EC 4.1.1.7). Catalysed by benzoylformate decarboxylase: NRK68_06390.
* O-Phospho-L-serine <=> 3-Phosphonooxypyruvate. O-Phospho-L-serine + 2-Oxoglutarate <=> 3-Phosphonooxypyruvate + L-Glutamate (R04173, EC 2.6.1.52). Catalysed by phosphoserine aminotransferase: serC (NRK68_14970).
* 2,3,4,5-Tetrahydrodipicolinate <=> (2S,4S)-4-Hydroxy-2,3,4,5-tetrahydrodipicolinate. 2,3,4,5-Tetrahydrodipicolinate + NAD+ + H2O <=> (2S,4S)-4-Hydroxy-2,3,4,5-tetrahydrodipicolinate + NADH + H+ (R04198, EC 1.17.1.8). Catalysed by 4-hydroxy-tetrahydrodipicolinate reductase: dapB (NRK68_25215).
* 2,3,4,5-Tetrahydrodipicolinate <=> (2S,4S)-4-Hydroxy-2,3,4,5-tetrahydrodipicolinate. 2,3,4,5-Tetrahydrodipicolinate + NADP+ + H2O <=> (2S,4S)-4-Hydroxy-2,3,4,5-tetrahydrodipicolinate + NADPH + H+ (R04199, EC 1.17.1.8). Catalysed by 4-hydroxy-tetrahydrodipicolinate reductase: dapB.
* 2,3,4,5-Tetrahydrodipicolinate <=> N-Succinyl-2-L-amino-6-oxoheptanedioate. Succinyl-CoA + 2,3,4,5-Tetrahydrodipicolinate + H2O <=> CoA + N-Succinyl-2-L-amino-6-oxoheptanedioate (R04365, EC 2.3.1.117). Catalysed by 2,3,4,5-tetrahydropyridine-2,6-dicarboxylate N-succinyltransferase: dapD (NRK68_08485).
* N-Succinyl-LL-2,6-diaminoheptanedioate <=> N-Succinyl-2-L-amino-6-oxoheptanedioate. N-Succinyl-LL-2,6-diaminoheptanedioate + 2-Oxoglutarate <=> N-Succinyl-2-L-amino-6-oxoheptanedioate + L-Glutamate (R04475, EC 2.6.1.17). Catalysed by acetylornithine/N-succinyldiaminopimelate aminotransferase: NRK68_07015; N-succinyldiaminopimelate aminotransferase: NRK68_17995.
* 1,2-Dichloroethane <=> 2-Chloroethanol. 1,2-Dichloroethane + H2O <=> 2-Chloroethanol + Hydrochloric acid (R05284, EC 3.8.1.5). Catalysed by haloalkane dehalogenase: NRK68_26610.
* Chloroacetaldehyde <=> Chloroacetic acid. Chloroacetaldehyde + NAD+ + H2O <=> Chloroacetic acid + NADH + H+ (R05286, EC 1.2.1.3). Catalysed by aldehyde dehydrogenase (NAD+): NRK68_04385, NRK68_06315, NRK68_07605, NRK68_10650, NRK68_18635, NRK68_21080.
* trans-1,3-Dichloropropene <=> trans-3-Chloro-2-propene-1-ol. trans-1,3-Dichloropropene + H2O <=> trans-3-Chloro-2-propene-1-ol + Hydrochloric acid (R05367, EC 3.8.1.5). Catalysed by haloalkane dehalogenase: NRK68_26610.
* trans-3-Chloro-2-propene-1-ol <=> trans-3-Chloroallyl aldehyde. trans-3-Chloro-2-propene-1-ol + NAD+ <=> trans-3-Chloroallyl aldehyde + NADH + H+ (R05233, EC 1.1.1.1). Catalysed by S-(hydroxymethyl)glutathione dehydrogenase / alcohol dehydrogenase: NRK68_07600, NRK68_10520.
* trans-3-Chloroallyl aldehyde <=> trans-3-Chloroacrylic acid. trans-3-Chloroallyl aldehyde + H2O <=> trans-3-Chloroacrylic acid + 2 H+ (R05237, EC 1.2.1.3). Catalysed by aldehyde dehydrogenase (NAD+): NRK68_04385, NRK68_06315, NRK68_07605, NRK68_10650, NRK68_18635, NRK68_21080.
* cis-1,3-Dichloropropene <=> cis-3-Chloro-2-propene-1-ol. cis-1,3-Dichloropropene + H2O <=> cis-3-Chloro-2-propene-1-ol + Hydrochloric acid (R05368, EC 3.8.1.5). Catalysed by haloalkane dehalogenase: NRK68_26610.
* cis-3-Chloro-2-propene-1-ol <=> cis-3-Chloroallyl aldehyde. cis-3-Chloro-2-propene-1-ol + NAD+ <=> cis-3-Chloroallyl aldehyde + NADH + H+ (R05234, EC 1.1.1.1). Catalysed by S-(hydroxymethyl)glutathione dehydrogenase / alcohol dehydrogenase: NRK68_07600, NRK68_10520.
* cis-3-Chloroallyl aldehyde <=> cis-3-Chloroacrylic acid. cis-3-Chloroallyl aldehyde + H2O <=> cis-3-Chloroacrylic acid + 2 H+ (R05238, EC 1.2.1.3). Catalysed by aldehyde dehydrogenase (NAD+): NRK68_04385, NRK68_06315, NRK68_07605, NRK68_10650, NRK68_18635, NRK68_21080.
* 1,3,4,6-Tetrachloro-1,4-cyclohexadiene <=> 2,4,5-Trichloro-2,5-cyclohexadiene-1-ol. 1,3,4,6-Tetrachloro-1,4-cyclohexadiene + H2O <=> 2,4,5-Trichloro-2,5-cyclohexadiene-1-ol + Hydrochloric acid (R05369, EC 3.8.1.5). Catalysed by haloalkane dehalogenase: NRK68_26610.
* 2,4,5-Trichloro-2,5-cyclohexadiene-1-ol <=> 2,5-Dichloro-2,5-cyclohexadiene-1,4-diol. 2,4,5-Trichloro-2,5-cyclohexadiene-1-ol + H2O <=> 2,5-Dichloro-2,5-cyclohexadiene-1,4-diol + Hydrochloric acid (R05370, EC 3.8.1.5). Catalysed by haloalkane dehalogenase: NRK68_26610.
* Benzoylacetyl-CoA <=> Benzoyl-CoA. Benzoylacetyl-CoA + CoA <=> Benzoyl-CoA + Acetyl-CoA (R05506, EC 2.3.1.16). Catalysed by acetyl-CoA acyltransferase: NRK68_09045, NRK68_10550, NRK68_10690, NRK68_26690.
* Phenylpropanoate <=> cis-3-(Carboxy-ethyl)-3,5-cyclo-hexadiene-1,2-diol. Phenylpropanoate + Oxygen + NADH + H+ <=> cis-3-(Carboxy-ethyl)-3,5-cyclo-hexadiene-1,2-diol + NAD+ (R06782, EC 1.14.12.19). Catalysed by 3-phenylpropionate/trans-cinnamate dioxygenase ferredoxin reductase component: NRK68_09575, NRK68_11225; 3-phenylpropionate/trans-cinnamate dioxygenase ferredoxin component: NRK68_08530.
* 1-Hydroxymethylnaphthalene <=> 1-Naphthaldehyde. 1-Hydroxymethylnaphthalene + NAD+ <=> 1-Naphthaldehyde + NADH + H+ (R06917, EC 1.1.1.1). Catalysed by S-(hydroxymethyl)glutathione dehydrogenase / alcohol dehydrogenase: NRK68_07600, NRK68_10520.
* (2-Naphthyl)methanol <=> 2-Naphthaldehyde. (2-Naphthyl)methanol + NAD+ <=> 2-Naphthaldehyde + NADH + H+ (R06927, EC 1.1.1.1). Catalysed by S-(hydroxymethyl)glutathione dehydrogenase / alcohol dehydrogenase: NRK68_07600, NRK68_10520.
* 2-Phenylacetamide <=> Phenylacetic acid. 2-Phenylacetamide + H2O <=> Phenylacetic acid + Ammonia (R02540, EC 3.5.1.4). Catalysed by amidase: NRK68_01190, NRK68_30070.
* alpha-Oxo-benzeneacetic acid <=> Benzaldehyde. alpha-Oxo-benzeneacetic acid <=> Benzaldehyde + CO2 (R01764, EC 4.1.1.7). Catalysed by benzoylformate decarboxylase: NRK68_06390.
* beta-1,2,3,4,5,6-Hexachlorocyclohexane <=> beta-2,3,4,5,6-Pentachlorocyclohexanol. beta-1,2,3,4,5,6-Hexachlorocyclohexane + H2O <=> beta-2,3,4,5,6-Pentachlorocyclohexanol + Hydrochloric acid (R07669, EC 3.8.1.5). Catalysed by haloalkane dehalogenase: NRK68_26610.
* beta-2,3,4,5,6-Pentachlorocyclohexanol <=> beta-2,3,5,6-Tetrachloro-1,4-cyclohexanediol. beta-2,3,4,5,6-Pentachlorocyclohexanol + H2O <=> beta-2,3,5,6-Tetrachloro-1,4-cyclohexanediol + Hydrochloric acid (R07670, EC 3.8.1.5). Catalysed by haloalkane dehalogenase: NRK68_26610.
* Benzamide <=> Benzoate. Benzamide + H2O <=> Benzoate + Ammonia (R05590, EC 3.5.1.4). Catalysed by amidase: NRK68_01190, NRK68_30070.
* Trinitrotoluene <=> 4-Hydroxylamino-2,6-dinitrotoluene. Trinitrotoluene + 2 NADPH + 2 H+ <=> 4-Hydroxylamino-2,6-dinitrotoluene + 2 NADP+ + H2O (R08014, EC 1.-.-.-). Catalysed by N-ethylmaleimide reductase: NRK68_01335.
* 2,4-Diamino-6-nitrotoluene <=> 2,4-Diamino-6-hydroxylaminotoluene (R08034, EC 1.12.99.6). Catalysed by hydrogenase large subunit: NRK68_27455; hydrogenase small subunit: NRK68_27450.
* Trinitrotoluene <=> 4-Hydroxylamino-2,6-dinitrotoluene. Trinitrotoluene + 2 NADH + 2 H+ <=> 4-Hydroxylamino-2,6-dinitrotoluene + 2 NAD+ + H2O (R08017, EC 1.-.-.-). Catalysed by N-ethylmaleimide reductase: NRK68_01335.
* Trinitrotoluene <=> 2-Hydroxylamino-4,6-dinitrotoluene. Trinitrotoluene + 2 NADH + 2 H+ <=> 2-Hydroxylamino-4,6-dinitrotoluene + 2 NAD+ + H2O (R08042, EC 1.-.-.-). Catalysed by N-ethylmaleimide reductase: NRK68_01335.
* 1D-chiro-Inositol <=> 1-Keto-D-chiro-inositol. 1D-chiro-Inositol + NAD+ <=> 1-Keto-D-chiro-inositol + NADH + H+ (R09951, EC 1.1.1.369). Catalysed by myo-inositol 2-dehydrogenase / D-chiro-inositol 1-dehydrogenase: NRK68_12195, NRK68_27815.
* Methanesulfonic acid <=> Sulfite. Methanesulfonic acid + Reduced FMN + Oxygen <=> FMN + Sulfite + H2O + Formaldehyde (R10206, EC 1.14.14.34, 1.14.14.5). Catalysed by FMN reductase: ssuE (NRK68_26255), NRK68_33495.
* 3,24-Dioxocholest-4-en-26-oyl-CoA <=> 3-Oxochol-4-en-24-oyl-CoA. 3,24-Dioxocholest-4-en-26-oyl-CoA + CoA <=> 3-Oxochol-4-en-24-oyl-CoA + Propanoyl-CoA (R13467, EC 2.3.1.16). Catalysed by acetyl-CoA acyltransferase: NRK68_09045, NRK68_10550, NRK68_10690, NRK68_26690.
* (22S)-Hydroxy-3-oxochol-4-en-24-oyl-CoA <=> 3,22-Dioxochol-4-en-24-oyl-CoA. (22S)-Hydroxy-3-oxochol-4-en-24-oyl-CoA + NAD+ <=> 3,22-Dioxochol-4-en-24-oyl-CoA + NADH + H+ (R13470, EC 1.1.1.-). Catalysed by (22S)-hydroxy-3-oxochol-4-en-24-oyl-CoA dehydrogenase: NRK68_10515.
* 3,22-Dioxochol-4-en-24-oyl-CoA <=> 3-Oxopregnene-20-carboxyl-CoA. 3,22-Dioxochol-4-en-24-oyl-CoA + CoA <=> 3-Oxopregnene-20-carboxyl-CoA + Acetyl-CoA (R13471, EC 2.3.1.16). Catalysed by acetyl-CoA acyltransferase: NRK68_09045, NRK68_10550, NRK68_10690, NRK68_26690.
* 3-Oxo-4,17-pregnadiene-20-carboxyl-CoA <=> 17-Hydroxy-3-oxo-4-pregnene-20-carboxyl-CoA. 3-Oxo-4,17-pregnadiene-20-carboxyl-CoA + H2O <=> 17-Hydroxy-3-oxo-4-pregnene-20-carboxyl-CoA (R13473, EC 4.2.1.-). Catalysed by 3-oxo-4,17-pregnadiene-20-carboxyl-CoA hydratase alpha subunit: NRK68_16545; 3-oxo-4,17-pregnadiene-20-carboxyl-CoA hydratase beta subunit: NRK68_16535.
* 17-Hydroxy-3-oxo-4-pregnene-20-carboxyl-CoA <=> Androstenedione. 17-Hydroxy-3-oxo-4-pregnene-20-carboxyl-CoA <=> Androstenedione + Propanoyl-CoA (R13474, EC 4.1.3.-). Catalysed by 17-hydroxy-3-oxo-4-pregnene-20-carboxyl-CoA lyase: NRK68_16530.
* (2E)-3-[(3aS,4S,5R,7aS)-5-Hydroxy-7a-methyl-1-oxooctahydro-1H-inden-4-yl]prop-2-enoyl-CoA <=> 3-[(3aS,4S,5R,7aS)-5-Hydroxy-7a-methyl-1-oxooctahydro-1H-inden-4-yl]-3-hydroxypropanoyl-CoA. (2E)-3-[(3aS,4S,5R,7aS)-5-Hydroxy-7a-methyl-1-oxooctahydro-1H-inden-4-yl]prop-2-enoyl-CoA + H2O <=> 3-[(3aS,4S,5R,7aS)-5-Hydroxy-7a-methyl-1-oxooctahydro-1H-inden-4-yl]-3-hydroxypropanoyl-CoA (R13477, EC 4.2.1.-). Catalysed by enoyl-CoA hydratase: NRK68_07575.
* 3-[(3aS,4S,5R,7aS)-5-Hydroxy-7a-methyl-1-oxooctahydro-1H-inden-4-yl]-3-oxopropanoyl-CoA <=> (3aS,4S,5R,7aS)-5-Hydroxy-7a-methyl-1-oxooctahydro-1H-indene-4-carboxyl-CoA + Acetyl-CoA. 3-[(3aS,4S,5R,7aS)-5-Hydroxy-7a-methyl-1-oxooctahydro-1H-inden-4-yl]-3-oxopropanoyl-CoA + CoA <=> (3aS,4S,5R,7aS)-5-Hydroxy-7a-methyl-1-oxooctahydro-1H-indene-4-carboxyl-CoA + Acetyl-CoA (R13479, EC 2.3.1.16). Catalysed by acetyl-CoA acyltransferase: NRK68_09045, NRK68_10550, NRK68_10690, NRK68_26690.
* (3aS,4S,5R,7aS)-5-Hydroxy-7a-methyl-1-oxooctahydro-1H-indene-4-carboxyl-CoA <=> (7aS)-7a-Methyl-1,5-dioxo-2,3,5,6,7,7a-hexahydro-1H-indene-4-carboxyl-CoA (R13480). Catalysed by hydroxylacyl dehydrogenase: NRK68_09055; acyl-CoA dehydrogenase: NRK68_09020.
* (3R)-2-(2-carboxyethyl)-3-methyl-6-oxocyclohex-1-ene-1-carboxyl-CoA <=> 9-Carboxy-6-methyl-3,7-dioxononanoyl-CoA. (3R)-2-(2-carboxyethyl)-3-methyl-6-oxocyclohex-1-ene-1-carboxyl-CoA + H2O <=> 9-Carboxy-6-methyl-3,7-dioxononanoyl-CoA (R13482, EC 4.1.-.-). Catalysed by COCHEA-CoA hydrolase alpha subunit: NRK68_09010; COCHEA-CoA hydrolase beta subunit: NRK68_09015.
* 9-Carboxy-6-methyl-3,7-dioxononanoyl-CoA <=> 7-Carboxy-4-methyl-5-oxoheptanoyl-CoA. 9-Carboxy-6-methyl-3,7-dioxononanoyl-CoA + CoA <=> 7-Carboxy-4-methyl-5-oxoheptanoyl-CoA + Acetyl-CoA (R13483, EC 2.3.1.16). Catalysed by acetyl-CoA acyltransferase: NRK68_09045, NRK68_10550, NRK68_10690, NRK68_26690.

Other genes on the map
* NRK68_28535: CoA transferase [K01796; EC 5.1.99.4]
* NRK68_10525: MaoC/PaaZ C-terminal domain-containing protein [K28218; EC 4.2.1.-]
* NRK68_14760: acyl-CoA dehydrogenase family protein [K28222; EC 1.3.99.-]
* NRK68_08995: SDR family oxidoreductase [K28225; EC 1.1.-.-]
* NRK68_09005: enoyl-CoA hydratase family protein [K28227; EC 4.1.-.-]
* NRK68_09060: acyl-CoA dehydrogenase family protein [K28230; EC 1.3.99.-]
* NRK68_09065: acyl-CoA/acyl-ACP dehydrogenase [K28231; EC 1.3.99.-]

Name of this pathway: Microbial metabolism in diverse environments - Streptomyces yangpuensis
KEGG pathway syan01120

Modules complete in this genome
* Pentose phosphate pathway (Pentose phosphate cycle) (M00004)
* Pentose phosphate pathway, oxidative phase, glucose-6P => ribulose-5P (M00006)
* Pentose phosphate pathway, non-oxidative phase, fructose-6P => ribose-5P (M00007)
* Assimilatory sulfate reduction, sulfate => H2S (M00176)
* Phosphate acetyltransferase-acetate kinase pathway, acetyl-CoA => acetate (M00579)
* CAM (Crassulacean acid metabolism), dark (M00168)

Related pathways
* Glycolysis / Gluconeogenesis; Citrate cycle (TCA cycle); Pentose phosphate pathway; Fructose and mannose metabolism; Ascorbate and aldarate metabolism; Purine metabolism; Glycine, serine and threonine metabolism; Lysine biosynthesis; Lysine degradation; Tyrosine metabolism; Phenylalanine metabolism; Chlorocyclohexane and chlorobenzene degradation; Benzoate degradation; Inositol phosphate metabolism; Pyruvate metabolism; Xylene degradation; Toluene degradation; Chloroalkane and chloroalkene degradation; Naphthalene degradation; Aminobenzoate degradation; Glyoxylate and dicarboxylate metabolism; Nitrotoluene degradation; Styrene degradation; Methane metabolism; Vitamin B6 metabolism; Nicotinate and nicotinamide metabolism; Pinene, camphor and geraniol degradation; Nitrogen metabolism; Sulfur metabolism; Caprolactam degradation; Steroid degradation
